Fructose and mannose metabolism in Thermacetogenium phaeum (strain ATCC BAA-254 / DSM 12270 / PB)
Subsystem of Path2Models BMID000000142621, a genome-scale metabolic model of Thermacetogenium phaeum (strain ATCC BAA-254 / DSM 12270 / PB). It holds 10 reactions and 8 genes.
The model assigns no subsystems; reactions are grouped by the KEGG pathway of their KEGG reaction, so a group may be only a fragment of its pathway. Arrows are two-way because the pipeline did not curate directions.

reaction | equation | compartment | EC | gene rule | PMID
D-fructose-1,6-bisphosphate D-glyceraldehyde-3-phosphate-lyase (glycerone-phosphate-forming) | D-fructofuranose 1,6-bisphosphate(4-) ⇌ D-glyceraldehyde 3-phosphate + glycerone phosphate | intracellular | 4.1.2.13 | Tph_c05320 or Tph_c27830 | -
D-glyceraldehyde-3-phosphate aldose-ketose-isomerase | glycerone phosphate ⇌ D-glyceraldehyde 3-phosphate | intracellular | 5.3.1.1 | Tph_c06760 | -
D-Fructose 1-phosphate D-glyceraldehyde-3-phosphate-lyase | D-glyceraldehyde + glycerone phosphate ⇌ D-fructofuranose 1-phosphate(2-) | intracellular | 4.1.2.13 | Tph_c05320 or Tph_c27830 | -
L-Fuculose-1-phosphate lactaldehyde-lyase | (S)-lactaldehyde + glycerone phosphate ⇌ L-fuculose 1-phosphate(2-) | intracellular | 4.1.2.17 | Tph_c10200 | -
ATP:D-fructose-6-phosphate 1-phosphotransferase | H(+) + D-fructofuranose 1,6-bisphosphate(4-) + ADP ⇌ ATP + beta-D-fructofuranose 6-phosphate(2-) | intracellular | 2.7.1.11 | Tph_c09380 or Tph_c05320 | -
D-Fructose-1,6-bisphosphate 1-phosphohydrolase | H2O + D-fructofuranose 1,6-bisphosphate(4-) ⇌ beta-D-fructofuranose 6-phosphate(2-) + phosphate | intracellular | 3.1.3.11 | Tph_c05320 or Tph_c09380 | -
diphosphate:D-fructose-6-phosphate 1-phosphotransferase | H(+) + D-fructofuranose 1,6-bisphosphate(4-) + phosphate ⇌ diphosphate(3-) + beta-D-fructofuranose 6-phosphate(2-) | intracellular | 2.7.1.90 | Tph_c05320 or Tph_c09380 | -
GTP:alpha-D-mannose-1-phosphate guanylyltransferase | H(+) + GTP + alpha-D-mannose 1-phosphate(2-) ⇌ diphosphate(3-) + GDP-alpha-D-mannose | intracellular | 2.7.7.13 | Tph_c09090 or Tph_c29080 | -
GDP:D-mannose-1-phosphate guanylyltransferase | H(+) + GDP-alpha-D-mannose + phosphate ⇌ H(+) + GDP(2-) + alpha-D-mannose 1-phosphate(2-) | intracellular | 2.7.7.22 | Tph_c09090 or Tph_c29080 | -
D-mannose 6-phosphate 1,6-phosphomutase | alpha-D-mannose 1-phosphate(2-) ⇌ D-mannopyranose 6-phosphate(2-) | intracellular | 5.4.2.8 | Tph_c09090 or Tph_c29090 | -